Cardiolipin Biosynthesis CL(22:6(4Z,7Z,10Z,13Z,16Z,19Z)/16:0/22:5(4Z,7Z,10Z,13Z,16Z)/18:2(9Z,12Z)) (SMP0314065)

Organism: Mus musculus
Category: Metabolite Pathway / Metabolic

Description:
Cardiolipin (CL) is an important component of the inner mitochondrial membrane where it constitutes about 20% of the total lipid composition. It is essential for the optimal function of numerous enzymes that are involved in mitochondrial energy metabolism (Wikipedia). Cardiolipin biosynthesis occurs mainly in the mitochondria, but there also exists an alternative synthesis route for CDP-diacylglycerol that takes place in the endoplasmic reticulum. This second route may supplement this pathway. All membrane-localized enzymes are coloured dark green in the image. First, dihydroxyacetone phosphate (or glycerone phosphate) from glycolysis is used by the cytosolic enzyme glycerol-3-phosphate dehydrogenase [NAD(+)] to synthesize sn-glycerol 3-phosphate. Second, the mitochondrial outer membrane enzyme glycerol-3-phosphate acyltransferase esterifies an acyl-group to the sn-1 position of sn-glycerol 3-phosphate to form 1-acyl-sn-glycerol 3-phosphate (lysophosphatidic acid or LPA). Third, the enzyme 1-acyl-sn-glycerol-3-phosphate acyltransferase converts LPA into phosphatidic acid (PA or 1,2-diacyl-sn-glycerol 3-phosphate) by esterifying an acyl-group to the sn-2 position of the glycerol backbone. PA is then transferred to the inner mitochondrial membrane to continue cardiolipin synthesis. Fourth, magnesium-dependent phosphatidate cytidylyltransferase catalyzes the conversion of PA into CDP-diacylglycerol. Fifth, CDP-diacylglycerol--glycerol-3-phosphate 3-phosphatidyltransferase synthesizes phosphatidylglycerophosphate (PGP). Sixth, phosphatidylglycerophosphatase and protein-tyrosine phosphatase dephosphorylates PGP to form phosphatidylglycerol (PG). Last, cardiolipin synthase catalyzes the synthesis of cardiolipin by transferring a phosphatidyl group from a second CDP-diacylglycerol to PG. It requires a divalent metal cation cofactor.

References:
PMID 3027100, PMID 3755721, PMID 3015943, PMID 1721057, PMID 16682971, PMID 16141072